W291_S157.asm1 (Gibbons-Lab/2023_cdiff_venturelli): Methionine Metabolism
Organism: an organism or community that the file does not name
17 reactions and 16 genes.
The model file names no subsystems; reactions are grouped by the subsystem or pathway that their identifiers have in BiGG, VMH, KEGG or MetaCyc, so a group may be only a fragment of its pathway.

1. Homoserine O-succinyltransferase, EC 2.3.1.46
   L-Homoserine + Succinyl-CoA → Coenzyme A + O-Succinyl-L-homoserine  (cytosol)
   Genes: W291_S157_k141_71_232
   Rhea 22008, 22009; KEGG R01777; MetaNetX MNXR100741

2. O-succinylhomoserine lyase (L-cysteine), EC 2.5.1.48
   L-Cysteine + O-Succinyl-L-homoserine → L-Cystathionine + H+ + Succinate  (cytosol)
   Genes: W291_S157_k141_71_233
   Rhea 20397, 20398; KEGG R03260; MetaNetX MNXR104380

3. Cystathionine b-lyase, EC 4.4.1.8
   L-Cystathionine + H2O → L-Homocysteine + Ammonium + Pyruvate  (cytosol)
   Genes: W291_S157_k141_116_55 or W291_S157_k141_130_188 or W291_S157_k141_142_157 or W291_S157_k141_79_183
   Rhea 13965, 13966; KEGG R01286; MetaNetX MNXR96469

4. Adenosylhomocysteinase, EC 3.3.1.1
   S-Adenosyl-L-homocysteine + H2O ⇌ Adenosine + L-Homocysteine  (cytosol)
   Genes: W291_S157_k141_79_94
   Rhea 21708, 21709; KEGG R00192; MetaNetX MNXR95492

5. Cystathionine beta synthase, EC 4.2.1.22
   L-Homocysteine + L-Serine → L-Cystathionine + H2O  (cytosol)
   Genes: W291_S157_k141_120_56
   Rhea 10112, 10113; KEGG R01290; MetaNetX MNXR97019

6. Homocysteine S-methyltransferase, EC 2.1.1.10
   S-Adenosyl-L-methionine + L-Homocysteine → S-Adenosyl-L-homocysteine + H+ + L-Methionine  (cytosol)
   Genes: W291_S157_k141_79_145 or W291_S157_k141_98_7
   Rhea 21820, 21821; KEGG R00650; MetaNetX MNXR100577

7. S-adenosylhomocysteine nucleosidase, EC 3.2.2.9
   S-Adenosyl-L-homocysteine + H2O → Adenine + S-Ribosyl-L-homocysteine  (cytosol)
   Genes: W291_S157_k141_79_94
   Rhea 17805, 17806; KEGG R00194; MetaNetX MNXR95625

8. S-ribosylhomocysteine cleavage enzyme, EC 4.4.1.21
   S-Ribosyl-L-homocysteine → 4,5-dihydroxy-2,3-pentanedione + L-Homocysteine  (cytosol)
   Genes: W291_S157_k141_98_9
   Rhea 17753, 17754; KEGG R01291; MetaNetX MNXR104026

9. 4,5-dihydroxy-2,3-pentanedione cyclization (spontaneous)
   4,5-dihydroxy-2,3-pentanedione → (2R,4S)-2-methyl-2,4-dihydroxydihydrofuran-3-one  (cytosol)
   Genes: none (spontaneous)
   Rhea 35155, 35156; MetaNetX MNXR97442

10. (2R,4S)-2-methyl-2,3,3,4-tetrahydroxytetrahydrofuran synthesis (spontaneous)
   H2O + (2R,4S)-2-methyl-2,4-dihydroxydihydrofuran-3-one → (2R,4S)-2-methyl-2,3,3,4-tetrahydroxytetrahydrofuran  (cytosol)
   Genes: none (spontaneous)
   Rhea 35159, 35160; MetaNetX MNXR101756

11. HCYSS2
   Acetate + H+ + L-Homocysteine + Sulfite + Oxidized thioredoxin → O Acetyl L homoserine + Reduced thioredoxin + Thiosulfate  (cytosol)

12. O acetylhomoserine  thiol  lyase, EC 2.5.1.49
   O Acetyl L homoserine + Methanethiol → Acetate + H+ + L-Methionine  (cytosol)
   Genes: W291_S157_k141_108_26 and W291_S157_k141_71_233
   Rhea 10048, 10049; KEGG R00651; MetaNetX MNXR95634

13. Methionine adenosyltransferase, EC 2.5.1.6
   ATP + H2O + L-Methionine → S-Adenosyl-L-methionine + Phosphate + Diphosphate  (cytosol)
   Genes: W291_S157_k141_84_21
   Rhea 21080, 21081; KEGG R00177; MetaNetX MNXR101407

14. Cytosine 5 methyltransferase, EC 2.1.1.37
   S-Adenosyl-L-methionine + Cytosine ⇌ 5-Methylcytosine + S-Adenosyl-L-homocysteine + H+  (cytosol)
   Genes: W291_S157_k141_142_42
   MetaNetX MNXR97062

15. Methionine g lyase, EC 4.4.1.11
   H2O + L-Methionine → 2-Oxobutanoate + Methanethiol + Ammonium  (cytosol)
   Genes: W291_S157_k141_45_13
   Rhea 23800, 23801; KEGG R00654; MetaNetX MNXR101474

16. O acetylhomoserine  thiol  lyase, EC 2.5.1.49
   O Acetyl L homoserine + Hydrogen sulfide → Acetate + H+ + L-Homocysteine  (cytosol)
   Genes: W291_S157_k141_71_233
   Rhea 27822, 27823; KEGG R01287; MetaNetX MNXR95631

17. Methionine synthase, EC 2.1.1.13
   5-Methyltetrahydrofolate + L-Homocysteine → H+ + L-Methionine + 5,6,7,8-Tetrahydrofolate  (cytosol)
   Genes: W291_S157_k141_89_94 or W291_S157_k141_98_7
   Rhea 11172, 11173; KEGG R00946; MetaNetX MNXR101481

Genes: W291_S157_k141_79_94, W291_S157_k141_108_26, W291_S157_k141_71_233, W291_S157_k141_116_55, W291_S157_k141_130_188, W291_S157_k141_142_157, W291_S157_k141_79_183, W291_S157_k141_120_56, W291_S157_k141_142_42, W291_S157_k141_79_145, W291_S157_k141_98_7, W291_S157_k141_71_232, W291_S157_k141_84_21, W291_S157_k141_45_13, W291_S157_k141_89_94, W291_S157_k141_98_9